# Cardiolipin Biosynthesis CL(8:0/a-17:0/i-18:0/i-20:0) (SMP0365973)

Organism: Homo sapiens
Category: Metabolite Pathway / Metabolic

## Summary
Cardiolipin (CL) is an important component of the inner mitochondrial membrane where it constitutes about 20% of the total lipid composition. It is essential for the optimal function of numerous enzymes that are involved in mitochondrial energy metabolism (Wikipedia). Cardiolipin biosynthesis occurs mainly in the mitochondria, but there also exists an alternative synthesis route for CDP-diacylglycerol that takes place in the endoplasmic reticulum. This second route may supplement this pathway. All membrane-localized enzymes are coloured dark green in the image. First, dihydroxyacetone phosphate (or glycerone phosphate) from glycolysis is used by the cytosolic enzyme glycerol-3-phosphate dehydrogenase [NAD(+)] to synthesize sn-glycerol 3-phosphate. Second, the mitochondrial outer membrane enzyme glycerol-3-phosphate acyltransferase esterifies an acyl-group to the sn-1 position of sn-glycerol 3-phosphate to form 1-acyl-sn-glycerol 3-phosphate (lysophosphatidic acid or LPA). Third, the enzyme 1-acyl-sn-glycerol-3-phosphate acyltransferase converts LPA into phosphatidic acid (PA or 1,2-diacyl-sn-glycerol 3-phosphate) by esterifying an acyl-group to the sn-2 position of the glycerol backbone. PA is then transferred to the inner mitochondrial membrane to continue cardiolipin synthesis. Fourth, magnesium-dependent phosphatidate cytidylyltransferase catalyzes the conversion of PA into CDP-diacylglycerol. Fifth, CDP-diacylglycerol--glycerol-3-phosphate 3-phosphatidyltransferase synthesizes phosphatidylglycerophosphate (PGP). Sixth, phosphatidylglycerophosphatase and protein-tyrosine phosphatase dephosphorylates PGP to form phosphatidylglycerol (PG). Last, cardiolipin synthase catalyzes the synthesis of cardiolipin by transferring a phosphatidyl group from a second CDP-diacylglycerol to PG. It requires a divalent metal cation cofactor.

## Reactions among these elements
1. Dihydroxyacetone phosphate + NADH => Glycerol 3-phosphate + NAD; enzyme: Glycerol-3-phosphate dehydrogenase [NAD(+)], cytoplasmic (GPD1)
2. Octanoyl-CoA + Glycerol 3-phosphate => Coenzyme A + LysoPA(8:0/0:0); enzyme: Glycerol-3-phosphate acyltransferase (GPAM)
3. LysoPA(8:0/0:0) + Anteisoheptadecanoyl-CoA => Coenzyme A + PA(8:0/a-17:0); enzyme: 1-Acyl-sn-glycerol-3-phosphate acyltransferase epsilon

## Proteins
Glycerol-3-phosphate dehydrogenase [NAD(+)], cytoplasmic (GPD1, P21695); 1-Acyl-sn-glycerol-3-phosphate acyltransferase epsilon (AGPAT5, Q9NUQ2); Phosphatidate cytidylyltransferase 2 (CDS2, O95674); CDP-diacylglycerol--glycerol-3-phosphate 3-phosphatidyltransferase, mitochondrial (PGS1, Q32NB8); Phosphatidylglycerophosphatase and protein-tyrosine phosphatase 1 (PTPMT1, Q8WUK0); Cardiolipin synthase (CRLS1, Q9UJA2); Glycerol-3-phosphate acyltransferase

## Genes in the diagram
GPAM

## Metabolites
Anteisoheptadecanoyl-CoA; CDP-DG(i-18:0/i-20:0); Coenzyme A; Cytidine monophosphate; Cytidine triphosphate; Dihydroxyacetone phosphate; Glycerol 3-phosphate; Hydrogen Ion; LysoPA(8:0/0:0); NAD; NADH; Octanoyl-CoA; PA(8:0/a-17:0); PG(16:0/16:0); Phosphate; Pyrophosphate; Water

## References
PMID 16678169, PMID 21173190, PMID 22409430, PMID 16460752, PMID 24549054, PMID 7772607, PMID 14702039, PMID 17974005